A KEGG organism pathway
Organism: Helicobacter pylori 35A (Prokaryotes > Bacteria > Campylobacterota > Helicobacter)
The steps and any description are KEGG's general ones. This genome's genes are matched to them by orthology.

Reaction sequence 1 (genes listed for only part of it)
(1) Pyruvate => (S)-2-Acetolactate. Reaction R00226. No gene is listed for this step.
(2) (S)-2-Acetolactate <=> 3-Hydroxy-3-methyl-2-oxobutanoic acid (R05071, EC 1.1.1.86). Catalysed by ketol-acid reductoisomerase: ilvC (HMPREF4655_20573).
(3) 3-Hydroxy-3-methyl-2-oxobutanoic acid <=> (R)-2,3-Dihydroxy-3-methylbutanoate. (R)-2,3-Dihydroxy-3-methylbutanoate + NADP+ <=> 3-Hydroxy-3-methyl-2-oxobutanoic acid + NADPH + H+ (R04440, EC 1.1.1.86). Catalysed by ketol-acid reductoisomerase: ilvC.
- Alternative to steps 2-3: (S)-2-Acetolactate => (R)-2,3-Dihydroxy-3-methylbutanoate. (R)-2,3-Dihydroxy-3-methylbutanoate + NADP+ <=> (S)-2-Acetolactate + NADPH + H+ (R04439, EC 1.1.1.86). Catalysed by ketol-acid reductoisomerase: ilvC.
(4) (R)-2,3-Dihydroxy-3-methylbutanoate => 3-Methyl-2-oxobutanoic acid. Reaction R04441. No gene is listed for this step.
(5) 3-Methyl-2-oxobutanoic acid => L-Valine. L-Valine + 2-Oxoglutarate <=> 3-Methyl-2-oxobutanoic acid + L-Glutamate (R01214, EC 2.6.1.42). Catalysed by branched-chain amino acid aminotransferase: ilvE (HMPREF4655_20064).
(6) New starting compound: 2-Oxobutanoate => (S)-2-Aceto-2-hydroxybutanoate. Reaction R08648. No gene is listed for this step.
(7) (S)-2-Aceto-2-hydroxybutanoate <=> (R)-3-Hydroxy-3-methyl-2-oxopentanoate (R05069, EC 1.1.1.86). Catalysed by ketol-acid reductoisomerase: ilvC.
(8) (R)-3-Hydroxy-3-methyl-2-oxopentanoate <=> (R)-2,3-Dihydroxy-3-methylpentanoate. (R)-2,3-Dihydroxy-3-methylpentanoate + NADP+ <=> (R)-3-Hydroxy-3-methyl-2-oxopentanoate + NADPH + H+ (R05068, EC 1.1.1.86). Catalysed by ketol-acid reductoisomerase: ilvC.
(9) (R)-2,3-Dihydroxy-3-methylpentanoate => (S)-3-Methyl-2-oxopentanoic acid. Reaction R05070. No gene is listed for this step.
(10) (S)-3-Methyl-2-oxopentanoic acid => L-Isoleucine. L-Isoleucine + 2-Oxoglutarate <=> (S)-3-Methyl-2-oxopentanoic acid + L-Glutamate (R02199, EC 2.6.1.42). Catalysed by branched-chain amino acid aminotransferase: ilvE.

Further reactions
- L-Leucine <=> 4-Methyl-2-oxopentanoate. L-Leucine + 2-Oxoglutarate <=> 4-Methyl-2-oxopentanoate + L-Glutamate (R01090, EC 2.6.1.42). Catalysed by branched-chain amino acid aminotransferase: ilvE.

The pathway described above: Valine, leucine and isoleucine biosynthesis - Helicobacter pylori 35A
KEGG pathway hpo00290
Class: Metabolism > Amino acid metabolism
